Lipopolysaccharide biosynthesis in Rubrobacter xylanophilus DSM 9941
Subsystem of Rubrobacter xylanophilus DSM 9941 (ModelSEED/ProjectNotebooks), a genome-scale metabolic model of Rubrobacter xylanophilus DSM 9941. It holds 3 reactions and 2 genes.
The model file names no subsystems; reactions are grouped by the subsystem or pathway that their identifiers have in BiGG, VMH, KEGG or MetaCyc, so a group may be only a fragment of its pathway.

- ATP + D-Glycero-D-manno-heptose1-phosphate <=> PPi + ADP-D-glycero-D-manno-heptose in the cytosol. D-glycero-D-manno-hepose 1-phosphate adenyltransferase (EC 2.7.7.70), encoded by peg_643.
- Sedoheptulose7-phosphate <=> D-Glycero-D-manno-heptose7-phosphate in the cytosol. sedoheptulose 7-phosphate isomerase (EC 5.3.1.28), encoded by peg_644.
- D-Glycero-D-manno-heptose7-phosphate + ATP <=> D-Glycero-D-manno-heptose1-7-bisphosphate + ADP in the cytosol. D-glycero-D-manno-heptose 7-phosphate kinase (EC 2.7.1.167), encoded by peg_643.

Genes: peg_643, peg_644